One subsystem of 1114 (emmaatlls/git_repository_emma), a genome-scale metabolic model of an organism or community that the file does not name: 4 reactions and 4 genes.
The model file names no subsystems; reactions are grouped by the subsystem or pathway that their identifiers have in BiGG, VMH, KEGG or MetaCyc, so a group may be only a fragment of its pathway.

reaction | equation | compartment | EC | gene rule | PMID
DCMP deaminase | DCMP + H2O + H+ -> DUMP + Ammonium | cytosol | 3.5.4.12 | OCMEHE_01826 | -
DCTP deaminase | CTP + H2O + H+ -> Ammonium + UTP | cytosol | 3.5.4.13 | OCMEHE_00962 | -
Dihydropyrimidinase | 5,6-dihydrouracil + H2O -> N-Carbamoyl-beta-alanine + H+ | cytosol | 3.5.2.2 | OCMEHE_01972 | -
Beta-ureidopropionase | N-Carbamoyl-beta-alanine + H2O + 2 H+ -> Beta-Alanine + CO2 + Ammonium | cytosol | 3.5.1.6 | OCMEHE_00139 | -

Genes: OCMEHE_00139, OCMEHE_01826, OCMEHE_00962, OCMEHE_01972

Subsystem: Pyrimidine metabolism